One subsystem of AGORA2 Streptococcus agalactiae STIR CD 01, a genome-scale metabolic model of Streptococcus agalactiae STIR CD 01, version 2.01: 12 reactions and 6 genes.

1. acetolactate synthase, EC 2.2.1.6
   H+ + 2 Pyruvate => (S)-2-Acetolactate + CO2  (cytosol)
   Genes: alsS

2. pyruvatethiamin diphosphate acetaldehydetransferase, EC 2.2.1.6
   H+ + Pyruvate + Thiamine diphosphate => CO2 + Hydroxy ethyl Thiamin diphosphate  (cytosol)
   Genes: SAG0120_RS0100630 or alsS

3. 3 hydroxyisobutyrate dehydrogenase, EC 1.1.1.31
   3-hydroxy-2-methylpropanoate + NAD+ => 2-methyl-3-oxopropanoate + H+ + NADH  (cytosol)
   Genes: SAG0120_RS0101350

4. Isoleucine Transaminase, EC 2.6.1.42
   2-Oxoglutarate + L-isoleucine <=> 3-methyl-2-oxopentanoate + L-glutamate  (cytosol)
   Genes: 1154844.3.1530_18.peg

5. 2-oxoisovalerate dehydrogenase (acylating; 3-methyl-2-oxopentanoate), EC 1.2.1.25
   3-methyl-2-oxopentanoate + CoA + NAD+ => 2-methylbutanoyl-CoA(4-) + CO2 + NADH  (cytosol)

6. Leucine Transaminase, EC 2.6.1.42, 2.6.1.6, 2.6.1.67
   2-Oxoglutarate + L-leucine <=> 4-methyl-2-oxopentanoate + L-glutamate  (cytosol)
   Genes: 1154844.3.1530_18.peg

7. 2-oxoisovalerate dehydrogenase (acylating; 4-methyl-2-oxopentaoate), EC 1.2.1.25
   4-methyl-2-oxopentanoate + CoA + NAD+ <=> CO2 + Isovaleryl-CoA + NADH  (cytosol)

8. Valine Transaminase, EC 2.6.1.42, 2.6.1.6
   2-Oxoglutarate + L-valine <=> 3-methyl-2-oxobutanoate + L-glutamate  (cytosol)
   Genes: 1154844.3.1530_18.peg

9. ketol-acid reductoisomerase (2-Acetolactate), EC 1.1.1.86
   (S)-2-Aceto-2-hydroxybutanoate + H+ + NADPH <=> (R)-2,3-Dihydroxy-3-methylpentanoate + NADP+  (cytosol)

10. Dihydroxy-acid dehydratase (2,3-dihydroxy-3-methylpentanoate), EC 4.2.1.9
   (R)-2,3-Dihydroxy-3-methylpentanoate => 3-methyl-2-oxopentanoate + H2O  (cytosol)

11. 2-Methylacetyl-CoA thiolase, EC 2.3.1.16
   2-methylacetoacetyl-CoA(4-) + CoA => Acetyl-CoA + Propanoyl-CoA  (cytosol)
   Genes: SAG0120_RS0106710

12. (2R,3S)-2-methylmalyl-CoA hydro-lyase (2-methylfumaryl-CoA-forming)
   L-erythro-3-Methylmalyl-CoA <=> H2O + H+ + Mesaconyl-CoA  (cytosol)
   Genes: WP_000667368.1

Subsystem: Valine, leucine, and isoleucine metabolism